One subsystem of Genome-scale metabolic model of Aspergillus oryzae (rpazuki/Organisms-Of-Interest), a genome-scale metabolic model of an organism or community that the file does not name: 43 reactions and 40 genes.

reaction | equation | compartment | EC | gene rule | PMID
Phosphoenolpyruvate carboxykinase (ATP) | ATP + oxaloacetate -> ADP + CO2 + phosphoenolpyruvate | cytosol | 4.1.1.49 | AO090003000174 | -
Enolase | 2-phospho-D-glycerate <-> H2O + phosphoenolpyruvate | cytosol | 4.2.1.11 | AO090003000055 | -
Pyruvate kinase | ADP + phosphoenolpyruvate -> ATP + pyruvate | cytosol | 2.7.1.40 | AO090005001556 | -
NADP-dependent alcohol dehydrogenase | ethanol + NADP(+) <-> acetaldehyde + NADPH | cytosol | 1.1.1.2 | AO090010000668 | -
NADP-dependent alcohol dehydrogenase | ethanol + NADP(+) <-> acetaldehyde + NADPH | cytosol | 1.1.1.2 | AO090005001358 | -
NADP-dependent alcohol dehydrogenase | ethanol + NADP(+) <-> acetaldehyde + NADPH | cytosol | 1.1.1.2 | AO090023000460 | -
NADP-dependent alcohol dehydrogenase | ethanol + NADP(+) <-> acetaldehyde + NADPH | cytosol | 1.1.1.2 | AO090003000751 | -
NAD-dependent alcohol dehydrogenase | ethanol + NAD(+) <-> acetaldehyde + NADH | cytosol | 1.1.1.1 | AO090009000634 | -
NAD-dependent alcohol dehydrogenase | ethanol + NAD(+) <-> acetaldehyde + NADH | cytosol | 1.1.1.1 | AO090005000125 | -
NAD-dependent alcohol dehydrogenase | ethanol + NAD(+) <-> acetaldehyde + NADH | cytosol | 1.1.1.1 | AO090012000375 | -
NAD-dependent alcohol dehydrogenase | ethanol + NAD(+) <-> acetaldehyde + NADH | cytosol | 1.1.1.1 | AO090038000108 | -
NAD-dependent alcohol dehydrogenase | ethanol + NAD(+) <-> acetaldehyde + NADH | cytosol | 1.1.1.1 | AO090003001407 | -
NAD-dependent alcohol dehydrogenase | ethanol + NAD(+) <-> acetaldehyde + NADH | mitochondrion | 1.1.1.1 | AO090009000634 | -
NAD-dependent alcohol dehydrogenase | ethanol + NAD(+) <-> acetaldehyde + NADH | mitochondrion | 1.1.1.1 | AO090005000125 | -
NAD-dependent alcohol dehydrogenase | ethanol + NAD(+) <-> acetaldehyde + NADH | mitochondrion | 1.1.1.1 | AO090012000375 | -
NAD-dependent alcohol dehydrogenase | ethanol + NAD(+) <-> acetaldehyde + NADH | mitochondrion | 1.1.1.1 | AO090038000108 | -
NAD-dependent alcohol dehydrogenase | ethanol + NAD(+) <-> acetaldehyde + NADH | mitochondrion | 1.1.1.1 | AO090003001407 | -
Pyruvate dehydrogenase complex | coenzyme A + NAD(+) + pyruvate -> acetyl-CoA + CO2 + NADH | mitochondrion | 1.2.4.1, 2.3.1.12, 1.8.1.4 | AO090003000290 and AO090012000948 and AO090124000079 and AO090005000436 and AO090005001450 and AO090011000486 | -
Hexokinase | ATP + alpha-D-glucose -> ADP + alpha-D-glucose 6-phosphate | cytosol | 2.7.1.1 | AO090001000710 | -
Glucose-6-phosphatase | alpha-D-glucose 6-phosphate + H2O -> alpha-D-glucose + phosphate | cytosol | 3.1.3.9 | AO090113000120 | -
Hexokinase | ATP + alpha-D-glucose -> ADP + alpha-D-glucose 6-phosphate | cytosol | 2.7.1.1 | AO090005000083 | -
Glucose-6-phosphate isomerase | alpha-D-glucose 6-phosphate <-> beta-D-fructofuranose 6-phosphate | cytosol | 5.3.1.9 | AO090011000659 | -
Glucose-6-phosphate isomerase | beta-D-glucose 6-phosphate <-> beta-D-fructofuranose 6-phosphate | cytosol | 5.3.1.9 | AO090011000659 | -
Phosphofructokinase | ATP + beta-D-fructofuranose 6-phosphate -> ADP + beta-D-fructofuranose 1,6-bisphosphate | cytosol | 2.7.1.11 | AO090003001390 | -
Fructose-bisphosphate aldolase | beta-D-fructofuranose 1,6-bisphosphate <-> D-glyceraldehyde 3-phosphate + glycerone phosphate | cytosol | 4.1.2.13 | AO090003000725 | -
Fructose-bisphosphate aldolase | beta-D-fructofuranose 1,6-bisphosphate <-> D-glyceraldehyde 3-phosphate + glycerone phosphate | cytosol | 4.1.2.13 | AO090010000514 | -
Triosephosphate isomerase | glycerone phosphate <-> D-glyceraldehyde 3-phosphate | cytosol | 5.3.1.1 | AO090026000543 | -
Triosephosphate isomerase | glycerone phosphate <-> D-glyceraldehyde 3-phosphate | cytosol | 5.3.1.1 | AO090120000493 | -
Glyceraldehyde-3-phosphate dehydrogenase | NAD(+) + phosphate + D-glyceraldehyde 3-phosphate <-> 3-phospho-D-glyceroyl phosphate + NADH | cytosol | 1.2.1.12 | AO090003001322 | -
Glyceraldehyde-3-phosphate dehydrogenase | NAD(+) + phosphate + D-glyceraldehyde 3-phosphate <-> 3-phospho-D-glyceroyl phosphate + NADH | cytosol | 1.2.1.12 | AO090020000265 | -
Glyceraldehyde-3-phosphate dehydrogenase | NAD(+) + phosphate + D-glyceraldehyde 3-phosphate <-> 3-phospho-D-glyceroyl phosphate + NADH | cytosol | 1.2.1.12 | AO090011000414 | -
Phosphoglycerate kinase | 3-phospho-D-glyceroyl phosphate + ADP <-> 3-phospho-D-glycerate + ATP | cytosol | 2.7.2.3 | AO090038000395 | -
Phosphoglycerate mutase | 3-phospho-D-glycerate <-> 2-phospho-D-glycerate | cytosol | 5.4.2.1 | AO090005001300 | -
Phosphoglycerate mutase | 3-phospho-D-glycerate <-> 2-phospho-D-glycerate | cytosol | 5.4.2.1 | AO090120000145 | -
Phosphoglycerate mutase | 3-phospho-D-glycerate <-> 2-phospho-D-glycerate | cytosol | 5.4.2.1 | AO090011000152 | -
Phosphoglycerate mutase | 3-phospho-D-glycerate <-> 2-phospho-D-glycerate | cytosol | 5.4.2.1 | ZY077820 | -
Fructose-1,6-bisphosphatase | beta-D-fructofuranose 1,6-bisphosphate + H2O -> beta-D-fructofuranose 6-phosphate + phosphate | cytosol | 3.1.3.11 | AO090003001089 | -
Glucose-6-phosphate isomerase | alpha-D-glucose 6-phosphate <-> beta-D-glucose 6-phosphate | cytosol | 5.3.1.9 | AO090011000659 | -
Glucose-6-phosphatase | beta-D-glucose 6-phosphate + H2O -> beta-D-glucose + phosphate | cytosol | 3.1.3.9 | AO090113000120 | -
Glucokinase | ATP + beta-D-glucose -> ADP + beta-D-glucose 6-phosphate | cytosol | 2.7.1.2 | AO090120000109 | -
Hexokinase | ATP + alpha-D-glucose -> ADP + alpha-D-glucose 6-phosphate | cytosol | 2.7.1.1 | AO090012000259 | -
Hexokinase | ATP + alpha-D-glucose -> ADP + alpha-D-glucose 6-phosphate | cytosol | 2.7.1.1 | AO090003001508 | -
Hexokinase | ATP + alpha-D-glucose -> ADP + alpha-D-glucose 6-phosphate | cytosol | 2.7.1.1 | AO090005000003 | -

Subsystem: Glycolysis/gluconeogenesis